Pathway: Biosynthesis of secondary metabolites - Enterobacter pasteurii (part 2 of 3)
KEGG pathway ept01110
Organism: Enterobacter pasteurii (Prokaryotes > Bacteria > Enterobacteria > Enterobacter)
Derived from the reference map by orthology, which does not show that the pathway is active here.

Pantothenate biosynthesis, valine/L-aspartate => pantothenate (module M00119, complete in this genome)
3. 2-Dehydropantoate <=> (R)-Pantoate. (R)-Pantoate + NADP+ <=> 2-Dehydropantoate + NADPH + H+ (R02472, EC 1.1.1.169). Catalysed by 2-dehydropantoate 2-reductase: panE (HWQ17_07665).
4. New starting compound: L-Aspartate <=> beta-Alanine. L-Aspartate <=> beta-Alanine + CO2 (R00489, EC 4.1.1.11). Catalysed by aspartate 1-decarboxylase: panD (HWQ17_08655).
5. (R)-Pantoate + beta-Alanine <=> Pantothenate. ATP + (R)-Pantoate + beta-Alanine <=> AMP + Diphosphate + Pantothenate (R02473, EC 6.3.2.1). Catalysed by pantoate--beta-alanine ligase: panC (HWQ17_08650).

Leucine biosynthesis, 2-oxoisovalerate => 2-oxoisocaproate (module M00432, complete in this genome)
1. 3-Methyl-2-oxobutanoic acid + Acetyl-CoA <=> alpha-Isopropylmalate. alpha-Isopropylmalate + CoA <=> Acetyl-CoA + 3-Methyl-2-oxobutanoic acid + H2O (R01213, EC 2.3.3.13). Catalysed by 2-isopropylmalate synthase: leuA (HWQ17_08975).
2. alpha-Isopropylmalate <=> (2R,3S)-3-Isopropylmalate. alpha-Isopropylmalate <=> 2-Isopropylmaleate + H2O (R03968, EC 4.2.1.33). Catalysed by 3-isopropylmalate/(R)-2-methylmalate dehydratase large subunit: leuC (HWQ17_08985); 3-isopropylmalate/(R)-2-methylmalate dehydratase small subunit: leuD (HWQ17_08990). Then: (2R,3S)-3-Isopropylmalate <=> 2-Isopropylmaleate + H2O (R04001, EC 4.2.1.33). Catalysed by 3-isopropylmalate/(R)-2-methylmalate dehydratase large subunit: leuC; 3-isopropylmalate/(R)-2-methylmalate dehydratase small subunit: leuD.
3. (2R,3S)-3-Isopropylmalate => 4-Methyl-2-oxopentanoate. (2R,3S)-3-Isopropylmalate + NAD+ <=> (2S)-2-Isopropyl-3-oxosuccinate + NADH + H+ (R04426, EC 1.1.1.85). Catalysed by 3-isopropylmalate dehydrogenase: leuB (HWQ17_08980). Then: 4-Methyl-2-oxopentanoate + CO2 <=> (2S)-2-Isopropyl-3-oxosuccinate (R01652). Non-enzymatic.

Aerobactin biosynthesis, lysine => aerobactin (module M00918, complete in this genome)
1. L-Lysine <=> N6-Hydroxy-L-lysine. L-Lysine + Oxygen + NADPH + H+ <=> N6-Hydroxy-L-lysine + NADP+ + H2O (R00448, EC 1.14.13.59). Catalysed by lysine N6-hydroxylase: HWQ17_21545.
2. N6-Hydroxy-L-lysine <=> N6-Acetyl-N6-hydroxy-L-lysine. Acetyl-CoA + N6-Hydroxy-L-lysine <=> CoA + N6-Acetyl-N6-hydroxy-L-lysine (R03168, EC 2.3.1.102). Catalysed by acetyl CoA:N6-hydroxylysine acetyl transferase: HWQ17_21555.
3. N6-Acetyl-N6-hydroxy-L-lysine + Citrate <=> N2-Citryl-N6-acetyl-N6-hydroxy-L-lysine. Citrate + N6-Acetyl-N6-hydroxy-L-lysine + ATP <=> N2-Citryl-N6-acetyl-N6-hydroxy-L-lysine + AMP + Diphosphate (R10090, EC 6.3.2.38). Catalysed by N2-citryl-N6-acetyl-N6-hydroxylysine synthase: HWQ17_21560.
4. N2-Citryl-N6-acetyl-N6-hydroxy-L-lysine <=> Aerobactin. N2-Citryl-N6-acetyl-N6-hydroxy-L-lysine + N6-Acetyl-N6-hydroxy-L-lysine + ATP <=> Aerobactin + AMP + Diphosphate (R10091, EC 6.3.2.39). Catalysed by aerobactin synthase: iucC (HWQ17_21550).

Phenylalanine biosynthesis, chorismate => phenylpyruvate => phenylalanine (module M00024, complete in this genome)
1. Chorismate <=> Prephenate (R01715, EC 5.4.99.5). Catalysed by chorismate mutase / prephenate dehydratase: pheA (HWQ17_19110); chorismate mutase / prephenate dehydrogenase: tyrA (HWQ17_19100).
2. Prephenate <=> Phenylpyruvate. Prephenate <=> Phenylpyruvate + H2O + CO2 (R01373, EC 4.2.1.51). Catalysed by chorismate mutase / prephenate dehydratase: pheA.
3. Phenylpyruvate <=> L-Phenylalanine. L-Phenylalanine + 2-Oxoglutarate <=> Phenylpyruvate + L-Glutamate (R00694, EC 2.6.1.1, 2.6.1.57, 2.6.1.9). Catalysed by aspartate aminotransferase: HWQ17_05025; histidinol-phosphate aminotransferase: hisC; aromatic-amino-acid transaminase: tyrB (HWQ17_11510).

Cysteine biosynthesis, serine => cysteine (module M00021, complete in this genome)
1. L-Serine <=> O-Acetyl-L-serine. L-Serine + Acetyl-CoA <=> O-Acetyl-L-serine + CoA (R00586, EC 2.3.1.30). Catalysed by serine O-acetyltransferase: cysE (HWQ17_12310), HWQ17_21310.
2. O-Acetyl-L-serine + Hydrogen sulfide <=> L-Cysteine. O-Acetyl-L-serine + Hydrogen sulfide <=> L-Cysteine + Acetate (R00897, EC 2.5.1.47). Catalysed by cysteine synthase: cysK (HWQ17_19940).

C10-C20 isoprenoid biosynthesis, bacteria (module M00364, complete in this genome)
1. Dimethylallyl diphosphate + Isopentenyl diphosphate <=> Geranyl diphosphate. Dimethylallyl diphosphate + Isopentenyl diphosphate <=> Diphosphate + Geranyl diphosphate (R01658, EC 2.5.1.1). Catalysed by farnesyl diphosphate synthase: ispA (HWQ17_07685).
2. Geranyl diphosphate + Isopentenyl diphosphate <=> trans,trans-Farnesyl diphosphate. Geranyl diphosphate + Isopentenyl diphosphate <=> Diphosphate + trans,trans-Farnesyl diphosphate (R02003, EC 2.5.1.10). Catalysed by farnesyl diphosphate synthase: ispA.
3. trans,trans-Farnesyl diphosphate + Isopentenyl diphosphate <=> Geranylgeranyl diphosphate. Reaction R02061. No gene is listed for this step.

Lysine biosynthesis, DAP aminotransferase pathway, aspartate => lysine (module M00527, partly present)
1. L-Aspartate <=> 4-Phospho-L-aspartate. Reaction R00480 (lysC, thrA, HWQ17_13965), as in step 1 of module M00018.
2. 4-Phospho-L-aspartate <=> L-Aspartate 4-semialdehyde. Reaction R02291 (asd), as in step 2 of module M00018.
3. L-Aspartate 4-semialdehyde <=> (2S,4S)-4-Hydroxy-2,3,4,5-tetrahydrodipicolinate. L-Aspartate 4-semialdehyde + Pyruvate <=> (2S,4S)-4-Hydroxy-2,3,4,5-tetrahydrodipicolinate + H2O (R10147, EC 4.3.3.7). Catalysed by 4-hydroxy-tetrahydrodipicolinate synthase: HWQ17_01000, dapA (HWQ17_19770).
4. (2S,4S)-4-Hydroxy-2,3,4,5-tetrahydrodipicolinate <=> 2,3,4,5-Tetrahydrodipicolinate. 2,3,4,5-Tetrahydrodipicolinate + NAD+ + H2O <=> (2S,4S)-4-Hydroxy-2,3,4,5-tetrahydrodipicolinate + NADH + H+ (R04198, EC 1.17.1.8). Catalysed by 4-hydroxy-tetrahydrodipicolinate reductase: dapB (HWQ17_09140). Alternatively: 2,3,4,5-Tetrahydrodipicolinate + NADP+ + H2O <=> (2S,4S)-4-Hydroxy-2,3,4,5-tetrahydrodipicolinate + NADPH + H+ (R04199, EC 1.17.1.8). Catalysed by 4-hydroxy-tetrahydrodipicolinate reductase: dapB.
5. 2,3,4,5-Tetrahydrodipicolinate <=> LL-2,6-Diaminoheptanedioate. Reaction R07613. No gene is listed for this step.
6. LL-2,6-Diaminoheptanedioate <=> meso-2,6-Diaminoheptanedioate (R02735, EC 5.1.1.7). Catalysed by diaminopimelate epimerase: dapF (HWQ17_12165).
7. meso-2,6-Diaminoheptanedioate <=> L-Lysine. meso-2,6-Diaminoheptanedioate <=> L-Lysine + CO2 (R00451, EC 4.1.1.20). Catalysed by diaminopimelate decarboxylase: lysA (HWQ17_17860).

Ornithine-ammonia cycle (module M00978, partly present)
1. Ammonia <=> L-Glutamine. ATP + L-Glutamate + Ammonia <=> ADP + Orthophosphate + L-Glutamine (R00253, EC 6.3.1.2). Catalysed by glutamine synthetase: glnA (HWQ17_13605).
2. L-Glutamine <=> Carbamoyl phosphate. 2 ATP + L-Glutamine + HCO3- + H2O <=> 2 ADP + Orthophosphate + L-Glutamate + Carbamoyl phosphate (R00575, EC 6.3.5.5). Catalysed by carbamoyl-phosphate synthase large subunit: carB (HWQ17_09130); carbamoyl-phosphate synthase small subunit: carA (HWQ17_09135).
3. Carbamoyl phosphate <=> L-Citrulline. Carbamoyl phosphate + L-Ornithine <=> Orthophosphate + L-Citrulline (R01398, EC 2.1.3.3). Catalysed by ornithine carbamoyltransferase: argF (HWQ17_09915), argF (HWQ17_09965).
4. L-Citrulline <=> N-(L-Arginino)succinate. ATP + L-Citrulline + L-Aspartate <=> AMP + Diphosphate + N-(L-Arginino)succinate (R01954, EC 6.3.4.5). Catalysed by argininosuccinate synthase: argG (HWQ17_16150).
5. N-(L-Arginino)succinate <=> L-Arginine. N-(L-Arginino)succinate <=> Fumarate + L-Arginine (R01086, EC 4.3.2.1). Catalysed by argininosuccinate lyase: argH (HWQ17_14045).
6. L-Arginine <=> CO2 + Ammonia. Reaction R13308. No gene is listed for this step.

dTDP-L-Rha biosynthesis, Glc-1P => dTDP-L-Rha (module M00793, partly present)
1. D-Glucose 1-phosphate <=> dTDP-glucose. dTTP + D-Glucose 1-phosphate <=> Diphosphate + dTDP-glucose (R02328, EC 2.7.7.24). Catalysed by glucose-1-phosphate thymidylyltransferase: rfbA (HWQ17_21350).
2. dTDP-glucose <=> dTDP-4-oxo-6-deoxy-D-glucose. dTDP-glucose <=> dTDP-4-oxo-6-deoxy-D-glucose + H2O (R06513, EC 4.2.1.46). Catalysed by dTDP-glucose 4,6-dehydratase: rfbB (HWQ17_21345).
3. dTDP-4-oxo-6-deoxy-D-glucose <=> dTDP-4-dehydro-beta-L-rhamnose. Reaction R06514. No gene is listed for this step.
4. dTDP-4-dehydro-beta-L-rhamnose <=> dTDP-L-rhamnose. Reaction R02777. No gene is listed for this step.

Further reactions
* 3-Oxo-OPC8-CoA <=> OPC6-CoA. OPC6-CoA + Acetyl-CoA <=> CoA + 3-Oxo-OPC8-CoA (R07891, EC 2.3.1.16). Catalysed by acetyl-CoA acyltransferase: fadA (HWQ17_14350), fadI (HWQ17_20135).
* 3-Oxo-OPC6-CoA <=> OPC4-CoA. OPC4-CoA + Acetyl-CoA <=> CoA + 3-Oxo-OPC6-CoA (R07895, EC 2.3.1.16). Catalysed by acetyl-CoA acyltransferase: fadA, fadI.
* 3-Oxo-OPC4-CoA <=> (+)-7-Isojasmonic acid CoA. (+)-7-Isojasmonic acid CoA + Acetyl-CoA <=> CoA + 3-Oxo-OPC4-CoA (R07899, EC 2.3.1.16). Catalysed by acetyl-CoA acyltransferase: fadA, fadI.
* Acetyl-CoA <=> Acetoacetyl-CoA. 2 Acetyl-CoA <=> CoA + Acetoacetyl-CoA (R00238, EC 2.3.1.16, 2.3.1.9). Catalysed by acetyl-CoA C-acetyltransferase: HWQ17_17790; acetyl-CoA acyltransferase: fadA, fadI.
* trans-Anhydromevalonate 5-phosphate <=> Isopentenyl phosphate. trans-Anhydromevalonate 5-phosphate <=> Isopentenyl phosphate + CO2 (R12895, EC 4.1.1.126). Catalysed by flavin prenyltransferase: HWQ17_18285, HWQ17_20250.
* 2-Phosphoglycolate <=> Glycolate. 2-Phosphoglycolate + H2O <=> Glycolate + Orthophosphate (R01334, EC 3.1.3.18). Catalysed by phosphoglycolate phosphatase: gph (HWQ17_15110).
* Hydrogen peroxide <=> Oxygen. 2 Hydrogen peroxide <=> Oxygen + 2 H2O (R00009, EC 1.11.1.6). Catalysed by catalase: katE (HWQ17_03665).
* Glyoxylate + L-Glutamate <=> 2-Oxoglutarate + Glycine. Glycine + 2-Oxoglutarate <=> Glyoxylate + L-Glutamate (R00372, EC 2.6.1.-). Catalysed by 2-aminoadipate transaminase: HWQ17_18800.
* Glycine <=> L-Serine. 5,10-Methylenetetrahydrofolate + Glycine + H2O <=> Tetrahydrofolate + L-Serine (R00945, EC 2.1.2.1). Catalysed by glycine hydroxymethyltransferase: HWQ17_19355.
* Hydroxypyruvate <=> D-Glycerate. D-Glycerate + NAD+ <=> Hydroxypyruvate + NADH + H+ (R01388, EC 1.1.1.81). Catalysed by glyoxylate/hydroxypyruvate/2-ketogluconate reductase: ghrB (HWQ17_11995); glyoxylate/hydroxypyruvate reductase: ghrA (HWQ17_04495).
* Hydroxypyruvate <=> D-Glycerate. D-Glycerate + NADP+ <=> Hydroxypyruvate + NADPH + H+ (R01392, EC 1.1.1.79, 1.1.1.81). Catalysed by glyoxylate/hydroxypyruvate/2-ketogluconate reductase: ghrB; glyoxylate/hydroxypyruvate reductase: ghrA.
* Glycine <=> Ammonia. Glycine + Tetrahydrofolate + NAD+ <=> 5,10-Methylenetetrahydrofolate + Ammonia + CO2 + NADH + H+ (R01221, EC 1.4.1.27). Catalysed by glycine cleavage system P protein (glycine dehydrogenase): gcvP (HWQ17_17550); dihydrolipoyl dehydrogenase: lpdA (HWQ17_08770); glycine cleavage system T protein (aminomethyltransferase): gcvT (HWQ17_17540); glycine cleavage system H protein: gcvH (HWQ17_17545).
* 3,4-Dihydroxy-L-phenylalanine <=> 4,5-seco-Dopa. 3,4-Dihydroxy-L-phenylalanine + Oxygen <=> 4,5-seco-Dopa (R08836, EC 1.13.11.-). Catalysed by 4,5-DOPA dioxygenase extradiol: ygiD (HWQ17_16925).
* D-Fructose 6-phosphate <=> D-Mannose 6-phosphate. D-Mannose 6-phosphate <=> D-Fructose 6-phosphate (R00772, EC 5.3.1.8). Catalysed by mannose-6-phosphate isomerase: manA (HWQ17_02990).
* D-Mannose 6-phosphate <=> D-Mannose 1-phosphate (R01818, EC 5.4.2.8). Catalysed by phosphomannomutase: cpsG (HWQ17_21260), HWQ17_21335.
* D-Mannose 1-phosphate <=> GDP-mannose. GTP + D-Mannose 1-phosphate <=> Diphosphate + GDP-mannose (R00885, EC 2.7.7.13). Catalysed by mannose-1-phosphate guanylyltransferase: cpsB (HWQ17_21255), HWQ17_21330.
* Anthraniloyl-CoA <=> 2-Methylquinolin-4-ol. Anthraniloyl-CoA + 2 Malonyl-CoA <=> 2-Methylquinolin-4-ol + 3 CO2 + 3 CoA (R12049, EC 2.3.1.-). Catalysed by acyl carrier protein: HWQ17_00230, acpP (HWQ17_04200), HWQ17_08210, HWQ17_11150, HWQ17_14685, HWQ17_14690.
* Indoleglycerol phosphate <=> Indole. Indoleglycerol phosphate <=> Indole + D-Glyceraldehyde 3-phosphate (R02340, EC 4.2.1.20). Catalysed by tryptophan synthase alpha chain: trpA; tryptophan synthase beta chain: trpB.
* L-Methionine <=> S-Adenosyl-L-methionine. Orthophosphate + Diphosphate + S-Adenosyl-L-methionine <=> ATP + L-Methionine + H2O (R00177, EC 2.5.1.6). Catalysed by S-adenosylmethionine synthetase: metK (HWQ17_17350).
* Prephenate <=> L-Arogenate. Oxaloacetate + L-Arogenate <=> L-Aspartate + Prephenate (R01731, EC 2.6.1.57). Catalysed by aromatic-amino-acid transaminase: tyrB.
* L-Arogenate <=> L-Phenylalanine. L-Arogenate <=> L-Phenylalanine + H2O + CO2 (R00691, EC 4.2.1.51). Catalysed by chorismate mutase / prephenate dehydratase: pheA.
* L-Lysine <=> Cadaverine. L-Lysine <=> Cadaverine + CO2 (R00462, EC 4.1.1.18). Catalysed by lysine decarboxylase: HWQ17_08430.
* L-Glutamate + L-Cysteine => gamma-L-Glutamyl-L-cysteine. ATP + L-Glutamate + L-Cysteine <=> ADP + Orthophosphate + gamma-L-Glutamyl-L-cysteine (R00894, EC 6.3.2.2). Catalysed by glutamate---cysteine ligase: gshA (HWQ17_18610).
* trans,trans-Farnesyl diphosphate <=> di-trans,poly-cis-Undecaprenyl diphosphate. trans,trans-Farnesyl diphosphate + 8 Isopentenyl diphosphate <=> di-trans,poly-cis-Undecaprenyl diphosphate + 8 Diphosphate (R06447, EC 2.5.1.31). Catalysed by undecaprenyl diphosphate synthase: ispU (HWQ17_08490).
* trans,trans-Farnesyl diphosphate <=> all-trans-Octaprenyl diphosphate. trans,trans-Farnesyl diphosphate + 5 Isopentenyl diphosphate <=> all-trans-Octaprenyl diphosphate + 5 Diphosphate (R09248, EC 2.5.1.90). Catalysed by octaprenyl-diphosphate synthase: ispB (HWQ17_16070).
* Acyl-carrier protein + Malonyl-CoA <=> Malonyl-[acyl-carrier protein]. Malonyl-CoA + Acyl-carrier protein <=> CoA + Malonyl-[acyl-carrier protein] (R01626, EC 2.3.1.39). Catalysed by [acyl-carrier-protein] S-malonyltransferase: fabD (HWQ17_04210), HWQ17_08160.
* Acetyl-CoA <=> Malonyl-CoA. ATP + Acetyl-CoA + HCO3- <=> ADP + Orthophosphate + Malonyl-CoA (R00742, EC 6.4.1.2). Catalysed by acetyl-CoA carboxylase, biotin carboxylase subunit: accC (HWQ17_15720); acetyl-CoA carboxylase carboxyl transferase subunit alpha: accA (HWQ17_08435); acetyl-CoA carboxylase carboxyl transferase subunit beta: accD (HWQ17_20225); acetyl-CoA carboxylase biotin carboxyl carrier protein: accB (HWQ17_15725).
* Acetate <=> Acetyl-CoA. ATP + Acetate + CoA <=> AMP + Diphosphate + Acetyl-CoA (R00235, EC 6.2.1.1). Catalysed by acetyl-CoA synthetase: acs (HWQ17_11380).
* Propanoyl-CoA + Acetyl-CoA <=> 2-Methylacetoacetyl-CoA. Propanoyl-CoA + Acetyl-CoA <=> CoA + 2-Methylacetoacetyl-CoA (R00927, EC 2.3.1.16). Catalysed by acetyl-CoA acyltransferase: fadA, fadI.
* cis-beta-D-Glucosyl-2-hydroxycinnamate <=> cis-2-Hydroxycinnamate. cis-beta-D-Glucosyl-2-hydroxycinnamate + H2O <=> cis-2-Hydroxycinnamate + D-Glucose (R04998, EC 3.2.1.21). Catalysed by beta-glucosidase: bglX (HWQ17_20910).
* Acetaldehyde <=> Acetate. Acetaldehyde + NADP+ + H2O <=> Acetate + NADPH + H+ (R00711, EC 1.2.1.-). Catalysed by aldehyde dehydrogenase: aldB (HWQ17_14260).
* Malonyl-CoA <=> Dodecanoyl-[acyl-carrier protein]. Malonyl-CoA + Acetyl-CoA <=> Dodecanoyl-[acyl-carrier protein] (R11671). Catalysed by 3-oxoacyl-[acyl-carrier protein] reductase: fabG (HWQ17_04205), HWQ17_06745, HWQ17_11145, fabG (HWQ17_14630), HWQ17_22695; enoyl-[acyl-carrier protein] reductase I: fabI (HWQ17_00750); [acyl-carrier-protein] S-malonyltransferase: fabD, HWQ17_08160.
* L-Aspartate <=> Oxaloacetate. L-Aspartate + 2-Oxoglutarate <=> Oxaloacetate + L-Glutamate (R00355, EC 2.6.1.1). Catalysed by aspartate aminotransferase: HWQ17_05025.
* Oxaloacetate <=> Phosphoenolpyruvate. ATP + Oxaloacetate <=> ADP + Phosphoenolpyruvate + CO2 (R00341, EC 4.1.1.49). Catalysed by phosphoenolpyruvate carboxykinase (ATP): pckA (HWQ17_15020).
* Pyruvate <=> Phosphoenolpyruvate. ATP + Pyruvate + H2O <=> AMP + Phosphoenolpyruvate + Orthophosphate (R00199, EC 2.7.9.2). Catalysed by pyruvate, water dikinase: ppsA (HWQ17_03480).
* Pyruvate <=> Phosphoenolpyruvate. ATP + Pyruvate <=> ADP + Phosphoenolpyruvate (R00200, EC 2.7.1.40). Catalysed by pyruvate kinase: pykF (HWQ17_03335), pyk (HWQ17_22280).
* Pyruvate <=> Acetyl-CoA. Pyruvate + CoA + NAD+ <=> Acetyl-CoA + CO2 + NADH + H+ (R00209, EC 1.2.1.104). Catalysed by pyruvate dehydrogenase E1 component: aceE (HWQ17_08780); dihydrolipoyl dehydrogenase: lpdA; pyruvate dehydrogenase E2 component (dihydrolipoyllysine-residue acetyltransferase): aceF (HWQ17_08775).
* Pyruvate <=> Acetyl-CoA. 2 Reduced ferredoxin + Acetyl-CoA + CO2 + 2 H+ <=> 2 Oxidized ferredoxin + Pyruvate + CoA (R01196, EC 1.2.7.1). Catalysed by pyruvate-ferredoxin/flavodoxin oxidoreductase: nifJ (HWQ17_01190).
* 4-Coumarate <=> 4-Hydroxystyrene. 4-Coumarate <=> 4-Hydroxystyrene + CO2 (R02952, EC 4.1.1.102). Catalysed by flavin prenyltransferase: HWQ17_18285, HWQ17_20250.
* Sinapyl alcohol <=> Syringyl lignin (R03919, EC 1.11.1.21). Catalysed by catalase-peroxidase: katG (HWQ17_13975).
* Dopamine <=> 3,4-Dihydroxyphenylacetaldehyde. Dopamine + H2O + Oxygen <=> 3,4-Dihydroxyphenylacetaldehyde + Ammonia + Hydrogen peroxide (R04300, EC 1.4.3.21). Catalysed by primary-amine oxidase: tynA (HWQ17_02390).
* L-Tyrosine <=> 3-(4-Hydroxyphenyl)pyruvate. L-Tyrosine + 2-Oxoglutarate <=> 3-(4-Hydroxyphenyl)pyruvate + L-Glutamate (R00734, EC 2.6.1.1, 2.6.1.57, 2.6.1.9). Catalysed by aspartate aminotransferase: HWQ17_05025; histidinol-phosphate aminotransferase: hisC; aromatic-amino-acid transaminase: tyrB.
* Coniferyl alcohol <=> Guaiacyl lignin (R02596, EC 1.11.1.21). Catalysed by catalase-peroxidase: katG.
* 4-Coumaryl alcohol <=> p-Hydroxyphenyl lignin (R04007, EC 1.11.1.21). Catalysed by catalase-peroxidase: katG.
* Dimethylallyl diphosphate <=> tRNA containing 6-isopentenyladenosine. Dimethylallyl diphosphate + tRNA adenine <=> Diphosphate + tRNA containing 6-isopentenyladenosine (R01122, EC 2.5.1.75). Catalysed by tRNA dimethylallyltransferase: miaA (HWQ17_10440).
* Dimethylallyl diphosphate <=> 1-Hydroxy-2-methyl-2-butenyl 4-diphosphate. Dimethylallyl diphosphate + 2 Oxidized ferredoxin + H2O <=> 1-Hydroxy-2-methyl-2-butenyl 4-diphosphate + 2 Reduced ferredoxin + 2 H+ (R08210, EC 1.17.7.4). Catalysed by 4-hydroxy-3-methylbut-2-en-1-yl diphosphate reductase: ispH.
* Menaquinone <=> Menaquinol. Menaquinone + H+ + NADH <=> Menaquinol + NAD+ (R02964, EC 1.6.5.2). Catalysed by NAD(P)H dehydrogenase (quinone): HWQ17_01170; NAD(P)H dehydrogenase (quinone): wrbA (HWQ17_04645); NAD(P)H dehydrogenase (quinone): HWQ17_10255, HWQ17_23275, HWQ17_23460.
* Isochorismate <=> (2S,3S)-2,3-Dihydro-2,3-dihydroxybenzoate. Isochorismate + H2O <=> (2S,3S)-2,3-Dihydro-2,3-dihydroxybenzoate + Pyruvate (R03037, EC 3.3.2.1). Catalysed by bifunctional isochorismate lyase / aryl carrier protein: HWQ17_06795.
* (2S,3S)-2,3-Dihydro-2,3-dihydroxybenzoate <=> 2,3-Dihydroxybenzoate. (2S,3S)-2,3-Dihydro-2,3-dihydroxybenzoate + NAD+ <=> 2,3-Dihydroxybenzoate + NADH + H+ (R01505, EC 1.3.1.28). Catalysed by 2,3-dihydro-2,3-dihydroxybenzoate dehydrogenase: entA (HWQ17_06790).
* 2,3-Dihydroxybenzoate <=> Enterochelin. 6 ATP + 3 2,3-Dihydroxybenzoate + 3 L-Serine <=> Enterochelin + 6 AMP + 6 Diphosphate (R07644, EC 6.3.2.14). Catalysed by bifunctional isochorismate lyase / aryl carrier protein: HWQ17_06795; enterobactin synthetase component D / holo-[acyl-carrier protein] synthase: entD (HWQ17_06855); 2,3-dihydroxybenzoate---[aryl-carrier protein] ligase: entE (HWQ17_06800); L-serine---[L-seryl-carrier protein] ligase: entF (HWQ17_06835).
* Phylloquinol <=> Phylloquinone. Phylloquinone + NADH + H+ <=> Phylloquinol + NAD+ (R03816, EC 1.6.5.2). Catalysed by NAD(P)H dehydrogenase (quinone): HWQ17_01170; NAD(P)H dehydrogenase (quinone): wrbA; NAD(P)H dehydrogenase (quinone): HWQ17_10255, HWQ17_23275, HWQ17_23460.
* (S)-2-Acetolactate <=> (R)-Acetoin. (S)-2-Acetolactate <=> (R)-Acetoin + CO2 (R02948, EC 4.1.1.5). Catalysed by acetolactate decarboxylase: budA (HWQ17_06990).
* Diacetyl <=> (S)-Acetoin. Diacetyl + NADH + H+ <=> (S)-Acetoin + NAD+ (R09078, EC 1.1.1.304). Catalysed by meso-butanediol dehydrogenase / (S,S)-butanediol dehydrogenase / diacetyl reductase: HWQ17_06980.
* L-Valine <=> 3-Methyl-2-oxobutanoic acid. L-Valine + Pyruvate <=> 3-Methyl-2-oxobutanoic acid + L-Alanine (R01215, EC 2.6.1.66). Catalysed by valine--pyruvate aminotransferase: avtA (HWQ17_14285); alanine-synthesizing transaminase: alaA (HWQ17_20380).
* 2-Oxoglutarate <=> Succinyl-CoA. 2-Oxoglutarate + CoA + NAD+ <=> Succinyl-CoA + CO2 + NADH + H+ (R08549, EC 1.2.1.105). Catalysed by 2-oxoglutarate dehydrogenase E1 component: sucA (HWQ17_06240); dihydrolipoyl dehydrogenase: lpdA; 2-oxoglutarate dehydrogenase E2 component (dihydrolipoamide succinyltransferase): odhB (HWQ17_06235).
* L-Glutamate <=> 2-Oxoglutarate. 2 L-Glutamate + NADP+ <=> L-Glutamine + 2-Oxoglutarate + NADPH + H+ (R00114, EC 1.4.1.13). Catalysed by glutamate synthase (NADPH) large chain: gltB (HWQ17_15900); glutamate synthase (NADPH) small chain: gltD (HWQ17_15895).
* L-Glutamate <=> L-Glutamyl 5-phosphate. ATP + L-Glutamate <=> ADP + L-Glutamyl 5-phosphate (R00239, EC 2.7.2.11). Catalysed by glutamate 5-kinase: proB (HWQ17_08030).
* L-Glutamate <=> N-Acetyl-L-glutamate. Acetyl-CoA + L-Glutamate <=> CoA + N-Acetyl-L-glutamate (R00259, EC 2.3.1.1). Catalysed by amino-acid N-acetyltransferase: argA (HWQ17_17990).
* N-Acetyl-L-glutamate <=> N-Acetyl-L-glutamate 5-phosphate. ATP + N-Acetyl-L-glutamate <=> ADP + N-Acetyl-L-glutamate 5-phosphate (R02649, EC 2.7.2.8). Catalysed by acetylglutamate kinase: argB (HWQ17_14040).
* L-Glutamate + L-Aspartate 4-semialdehyde <=> 2-Oxoglutarate + L-2,4-Diaminobutanoate (R06977, EC 2.6.1.76). Catalysed by diaminobutyrate-2-oxoglutarate transaminase: HWQ17_21025.
* Links L-2,4-Diaminobutanoate and 1,3-Diaminopropane. L-2,4-Diaminobutanoate <=> 1,3-Diaminopropane + CO2 (R07650, EC 4.1.1.86). Catalysed by L-2,4-diaminobutyrate decarboxylase: HWQ17_21020.
* Uroporphyrinogen I <=> Coproporphyrinogen I. Uroporphyrinogen I <=> Coproporphyrinogen I + 4 CO2 (R04972, EC 4.1.1.37). Catalysed by uroporphyrinogen decarboxylase: hemE.
* Heme <=> Heme O. Heme + H2O + trans,trans-Farnesyl diphosphate <=> Heme O + Diphosphate (R07411, EC 2.5.1.141). Catalysed by heme o synthase: cyoE (HWQ17_07650).
* 3-Phospho-D-glycerate <=> 3-Phospho-D-glyceroyl phosphate. ATP + 3-Phospho-D-glycerate <=> ADP + 3-Phospho-D-glyceroyl phosphate (R01512, EC 2.7.2.3). Catalysed by phosphoglycerate kinase: pgk (HWQ17_17465).
* 3-Phospho-D-glycerate <=> 3-Phosphonooxypyruvate. 3-Phospho-D-glycerate + NAD+ <=> 3-Phosphonooxypyruvate + NADH + H+ (R01513, EC 1.1.1.95). Catalysed by D-3-phosphoglycerate dehydrogenase / 2-oxoglutarate reductase: HWQ17_14575, serA (HWQ17_17500).
* L-Serine <=> Pyruvate. L-Serine <=> Pyruvate + Ammonia (R00220, EC 4.3.1.17, 4.3.1.19). Catalysed by L-serine dehydratase: HWQ17_18060, sdaA (HWQ17_22485); threonine dehydratase: ilvA (HWQ17_14160), tdcB (HWQ17_16375).
* L-Serine <=> O-Phospho-L-serine. O-Phospho-L-serine + H2O <=> L-Serine + Orthophosphate (R00582, EC 3.1.3.3). Catalysed by phosphoserine phosphatase: serB (HWQ17_09350).
* O-Phospho-L-serine <=> 3-Phosphonooxypyruvate. O-Phospho-L-serine + 2-Oxoglutarate <=> 3-Phosphonooxypyruvate + L-Glutamate (R04173, EC 2.6.1.52). Catalysed by phosphoserine aminotransferase: serC (HWQ17_05125).
* L-Serine <=> L-Cysteine. L-Serine + Hydrogen sulfide <=> L-Cysteine + H2O (R00891, EC 4.2.1.22). Catalysed by cystathionine beta-synthase: HWQ17_03325.
* L-Serine <=> L-Cystathionine. L-Serine + L-Homocysteine <=> L-Cystathionine + H2O (R01290, EC 4.2.1.22). Catalysed by cystathionine beta-synthase: HWQ17_03325.
* L-Cystathionine <=> L-Cysteine. L-Cystathionine + H2O <=> L-Cysteine + Ammonia + 2-Oxobutanoate (R01001, EC 4.4.1.1). Catalysed by cystathionine gamma-lyase: HWQ17_03330.
* L-Cystathionine <=> L-Homocysteine. L-Cystathionine + H2O <=> L-Homocysteine + Ammonia + Pyruvate (R01286, EC 4.4.1.13). Catalysed by cysteine-S-conjugate beta-lyase: metC (HWQ17_17065); cysteine-S-conjugate beta-lyase: HWQ17_03025.
* 2-(2'-Methylthio)ethylmalic acid <=> 3-(2'-Methylthio)ethylmalic acid (R08620, EC 4.2.1.170). Catalysed by 3-isopropylmalate/(R)-2-methylmalate dehydratase large subunit: leuC.
* 2-Oxo-5-methylthiopentanoic acid <=> Homomethionine. 2-Oxo-5-methylthiopentanoic acid + L-Amino acid <=> Homomethionine + 2-Oxo acid (R08622, EC 2.6.1.-). Catalysed by branched-chain amino acid aminotransferase: ilvE.
* L-Homocysteine <=> L-Methionine. 5-Methyltetrahydropteroyltri-L-glutamate + L-Homocysteine <=> Tetrahydropteroyltri-L-glutamate + L-Methionine (R04405, EC 2.1.1.14). Catalysed by 5-methyltetrahydropteroyltriglutamate--homocysteine methyltransferase: HWQ17_02235, metE (HWQ17_12085).
* L-Homocysteine <=> L-Methionine. S-Methyl-L-methionine + L-Homocysteine <=> 2 L-Methionine (R11063, EC 2.1.1.10). Catalysed by homocysteine S-methyltransferase: mmuM (HWQ17_07960).
* D-Glycerate <=> 2-Phospho-D-glycerate. D-Glycerate + ATP <=> 2-Phospho-D-glycerate + ADP (R08572, EC 2.7.1.165). Catalysed by glycerate 2-kinase: garK (HWQ17_16360), HWQ17_18115.
* 2-Phospho-D-glycerate <=> Phosphoenolpyruvate. 2-Phospho-D-glycerate <=> Phosphoenolpyruvate + H2O (R00658, EC 4.2.1.11). Catalysed by enolase 1/2/3: eno (HWQ17_18145).
* 2-Phospho-D-glycerate <=> 3-Phospho-D-glycerate (R01518, EC 5.4.2.11, 5.4.2.12). Catalysed by 2,3-bisphosphoglycerate-dependent phosphoglycerate mutase: gpmA (HWQ17_06100); 2,3-bisphosphoglycerate-independent phosphoglycerate mutase: gpmM (HWQ17_12335); 2,3-bisphosphoglycerate-dependent phosphoglycerate mutase: gpmB (HWQ17_09300).
* Ammonia <=> Carbamoyl phosphate. ATP + Ammonia + HCO3- <=> ADP + Carbamoyl phosphate + H2O (R00150, EC 2.7.2.2). Catalysed by carbamate kinase: arcC (HWQ17_09960), HWQ17_18750.
* Ammonia <=> L-Glutamine. L-Glutamine + H2O <=> L-Glutamate + Ammonia (R00256, EC 3.5.1.2, 6.3.5.5). Catalysed by glutaminase: glsB (HWQ17_01855); carbamoyl-phosphate synthase large subunit: carB; carbamoyl-phosphate synthase small subunit: carA.
* L-Proline <=> (S)-1-Pyrroline-5-carboxylate. L-Proline + NAD+ <=> (S)-1-Pyrroline-5-carboxylate + NADH + H+ (R01248, EC 1.5.1.2). Catalysed by pyrroline-5-carboxylate reductase: proC (HWQ17_07860).
* L-Proline <=> (S)-1-Pyrroline-5-carboxylate. L-Proline + NADP+ <=> (S)-1-Pyrroline-5-carboxylate + NADPH + H+ (R01251, EC 1.5.1.2). Catalysed by pyrroline-5-carboxylate reductase: proC.
* L-Proline <=> (S)-1-Pyrroline-5-carboxylate. L-Proline + Quinone <=> (S)-1-Pyrroline-5-carboxylate + Hydroquinone (R01253, EC 1.5.5.2). Catalysed by RHH-type transcriptional regulator, proline utilization regulon repressor / proline dehydrogenase / delta 1-pyrroline-5-carboxylate dehydrogenase: putA (HWQ17_04575).
* Links Glycerol and Glycerone. Glycerol + NAD+ <=> Glycerone + NADH + H+ (R01034, EC 1.1.1.6). Catalysed by glycerol dehydrogenase: HWQ17_13980.
* ATP + Glycerone <=> ADP + Glycerone phosphate (R01011, EC 2.7.1.29). Catalysed by glycerone kinase: HWQ17_15915.
* Phosphatidate <=> CDP-diacylglycerol. CDP-diacylglycerol + H2O <=> CMP + Phosphatidate (R01797, EC 3.6.1.26). Catalysed by CDP-diacylglycerol pyrophosphatase: HWQ17_13860.
* CDP-diacylglycerol <=> Phosphatidylserine. CDP-diacylglycerol + L-Serine <=> CMP + Phosphatidylserine (R01800, EC 2.7.8.8). Catalysed by CDP-diacylglycerol---serine O-phosphatidyltransferase: pssA (HWQ17_19180).
* Phosphatidylserine <=> Phosphatidylethanolamine. Phosphatidylserine <=> Phosphatidylethanolamine + CO2 (R02055, EC 4.1.1.65). Catalysed by phosphatidylserine decarboxylase: psd (HWQ17_10495).
* Phosphatidate <=> CDP-diacylglycerol. CTP + Phosphatidate <=> Diphosphate + CDP-diacylglycerol (R01799, EC 2.7.7.41). Catalysed by phosphatidate cytidylyltransferase: cdsA (HWQ17_08485).
* Phosphatidate <=> 1-Acyl-sn-glycerol 3-phosphate. Phosphatidate + CoA <=> 1-Acyl-sn-glycerol 3-phosphate + Acyl-CoA (R02241, EC 2.3.1.51). Catalysed by 1-acyl-sn-glycerol-3-phosphate acyltransferase: plsC (HWQ17_17030).
* 1,2-Diacyl-sn-glycerol <=> Phosphatidate. ATP + 1,2-Diacyl-sn-glycerol <=> ADP + Phosphatidate (R02240, EC 2.7.1.107). Catalysed by diacylglycerol kinase (ATP): HWQ17_11580.
* Phosphatidylcholine <=> (9Z,12Z,15Z)-Octadecatrienoic acid. Phosphatidylcholine + H2O <=> 1-Acyl-sn-glycero-3-phosphocholine + (9Z,12Z,15Z)-Octadecatrienoic acid (R07859, EC 3.1.1.4). Catalysed by phospholipase A1/A2: pldA (HWQ17_12125).
* Phosphatidylcholine <=> (9Z,12Z,15Z)-Octadecatrienoic acid. Phosphatidylcholine + H2O <=> 2-Acyl-sn-glycero-3-phosphocholine + (9Z,12Z,15Z)-Octadecatrienoic acid (R07860, EC 3.1.1.32). Catalysed by phospholipase A1/A2: pldA.
* ADP <=> ATP. ATP + NDP <=> ADP + Nucleoside triphosphate (R00331, EC 2.7.4.6). Catalysed by nucleoside-diphosphate kinase: ndk (HWQ17_19495).
* L-Glutamate 5-semialdehyde <=> L-Glutamyl 5-phosphate. L-Glutamate 5-semialdehyde + Orthophosphate + NADP+ <=> L-Glutamyl 5-phosphate + NADPH + H+ (R03313, EC 1.2.1.41). Catalysed by glutamate-5-semialdehyde dehydrogenase: proA (HWQ17_08025).
